One subsystem of Mycoplasma genitalium G-37 SEED model (ModelSEED/ProjectNotebooks), a genome-scale metabolic model of Mycoplasmoides genitalium: 19 reactions and 11 genes.

reaction | equation | compartment | EC | gene rule | PMID
Deoxycytidine aminohydrolase | H2O + H+ + Deoxycytidine → NH3 + Deoxyuridine | cytosol | 3.5.4.5 | peg.52 | -
ATP:deoxyuridine 5'-phosphotransferase | ATP + Deoxyuridine ⇌ ADP + dUMP | cytosol | 2.7.1.21 | peg.34 | -
5,10-Methylenetetrahydrofolate:dUMP C-methyltransferase | 5-10-Methylenetetrahydrofolate + dUMP → dTMP + Dihydrofolate | cytosol | 2.1.1.45 | peg.233 | -
ATP:dTMP phosphotransferase | ATP + dTMP ⇌ ADP + dTDP | cytosol | 2.7.4.9 | peg.6 | -
ATP:thymidine 5'-phosphotransferase | ATP + Thymidine ⇌ ADP + dTMP | cytosol | 2.7.1.21 | peg.34 | -
deoxyuridine:orthophosphate 2-deoxy-D-ribosyltransferase | Phosphate + H+ + Deoxyuridine ⇌ Uracil + deoxyribose-1-phosphate | cytosol | 2.4.2.1 | peg.49 | -
UMP:pyrophosphate phosphoribosyltransferase | Uracil + PRPP → PPi + UMP | cytosol | 2.4.2.9 | peg.30 | -
GTP:uridine 5'-phosphotransferase | GTP + Uridine ⇌ GDP + UMP | cytosol | 2.7.1.48 | peg.397 | -
ATP:uridine 5'-phosphotransferase | ATP + Uridine ⇌ ADP + UMP | cytosol | 2.7.1.48 | peg.397 | -
ITP:uridine 5'-phosphotransferase | ITP + Uridine ⇌ IDP + UMP | cytosol | 2.7.1.48 | peg.397 | -
Thymidine:orthophosphate deoxyribosyltransferase | Phosphate + H+ + Thymidine ⇌ Thymine + deoxyribose-1-phosphate | cytosol | 2.4.2.4 | peg.51 | -
ATP:cytidine 5'-phosphotransferase | ATP + Cytidine ⇌ ADP + CMP | cytosol | 2.7.1.48 | peg.397 | -
P1,P4-Bis(5'-nucleosyl)-tetraphosphate nucleotidohydrolase | H2O + UppppU → UTP + UMP | cytosol | 3.6.1.17 | peg.134 | -
UTP:cytidine 5'-phosphotransferase | UTP + Cytidine ⇌ UDP + CMP | cytosol | 2.7.1.48 | peg.397 | -
ATP:CMP phosphotransferase | ATP + CMP ⇌ ADP + CDP | cytosol | 2.7.4.14 | peg.341 | -
GTP:cytidine 5'-phosphotransferase | GTP + Cytidine ⇌ GDP + CMP | cytosol | 2.7.1.48 | peg.397 | -
TRDR | NADPH + H+ + trdox ⇌ NADP + trdrd | cytosol | 1.8.1.9 | peg.104 | -
Cytidine aminohydrolase | H2O + H+ + Cytidine → NH3 + Uridine | cytosol | 3.5.4.5 | peg.52 | -
ATP:CMP phosphotransferase | ATP + dCMP ⇌ ADP + dCDP | cytosol | 2.7.4.14 | peg.341 | -

Genes: peg.52, peg.397, peg.6, peg.34, peg.134, peg.341, peg.49, peg.30, peg.104, peg.51, peg.233

Subsystem: pyrimidine conversions